One subsystem of iECDH10B_1368 (pascalaldo/bigg_models_data), a genome-scale metabolic model of an organism or community that the file does not name: 3 reactions and 3 genes.

1. Piperideine dehydrogenase, EC 1.5.1
   2 H2O + NAD+ + Piperideine => H+ + 5-Aminopentanoate + NADH  (cytosol)
   Genes: ECDH10B_3298

2. glutarate-semialdehyde:NAD+ oxidoreductase, EC 1.2.1.20
   H2O + NAD+ + 5-Oxopentanoate <=> 2 H+ + NADH + Glutarate  (cytosol)
   Genes: gabD

3. glutaryl-CoA synthetase, EC 6.2.1.6
   ATP + Glutarate + CoA => Phosphate + Glutaryl-CoA + ADP  (cytosol)
   Genes: ECDH10B_0795

Subsystem: Lysine Metabolism